isoleucinebiosynthesisIV in an organism or community that the file does not name
Subsystem of PlantCoreMetabolism v2.0.0 (sshameer/Sorghum), a genome-scale metabolic model of an organism or community that the file does not name. It holds 5 reactions.

1. ACETOOHBUTSYN-RXN:Acetolactate synthase, EC 2.2.1.6
   2-OXOBUTANOATE + Pyruvate + H+ => CARBON-DIOXIDE + 2-ACETO-2-HYDROXY-BUTYRATE  (plastid)

2. ACETOOHBUTREDUCTOISOM-RXN:Ketol-acid reductoisomerase, EC 1.1.1.86
   NADPH + 2-ACETO-2-HYDROXY-BUTYRATE + H+ => 1-KETO-2-METHYLVALERATE + NADP  (plastid)

3. DIHYDROXYMETVALDEHYDRAT-RXN:Dihydroxy-acid dehydratase, EC 4.2.1.9
   1-KETO-2-METHYLVALERATE => H2O + 2-KETO-3-METHYL-VALERATE  (plastid)

4. BRANCHED-CHAINAMINOTRANSFERILEU-RXN:Branched-chain amino acid aminotransferase, EC 2.6.1.42
   2-KETOGLUTARATE + L-Isoleucine <=> L-Glutamate + 2-KETO-3-METHYL-VALERATE  (plastid)

5. BRANCHED-CHAINAMINOTRANSFERILEU-RXN:Branched-chain amino acid aminotransferase, EC 2.6.1.42
   L-Isoleucine + 2-KETOGLUTARATE <=> L-Glutamate + 2-KETO-3-METHYL-VALERATE  (mitochondrion)